Path2Models BMID000000142451: Starch and sucrose metabolism
Organism: Streptomyces albus J1074
27 reactions and 33 genes.
The model assigns no subsystems; reactions are grouped by the KEGG pathway of their KEGG reaction, so a group may be only a fragment of its pathway. Arrows are two-way because the pipeline did not curate directions.

reaction | equation | compartment | EC | gene rule | PMID
alpha-D-Glucose 6-phosphate ketol-isomerase | beta-D-fructofuranose 6-phosphate(2-) <-> alpha-D-glucose 6-phosphate(2-) | intracellular | 5.3.1.9 | XNR_4924 | -
alpha-D-Glucose 1-phosphate 1,6-phosphomutase | alpha-D-glucose 6-phosphate(2-) <-> alpha-D-glucose 1-phosphate(2-) | intracellular | 5.4.2.10, 5.4.2.2, 5.4.2.5, 5.4.2.6, 5.4.2.8 | XNR_5582 | -
UTP:alpha-D-glucose-1-phosphate uridylyltransferase | H(+) + diphosphate(3-) + UDP-D-glucose(2-) <-> H(+) + UTP (3-) + alpha-D-glucose 1-phosphate(2-) | intracellular | 2.7.7.9 | XNR_2129 | -
1,4-alpha-D-Glucan:orthophosphate alpha-D-glucosyltransferase | linear maltodextrin + alpha-D-glucose 1-phosphate(2-) <-> starch + phosphate | intracellular | 2.4.1.1 | XNR_1392 | -
1,4-alpha-D-Glucan:1,4-alpha-D-glucan 6-alpha-D-(1,4-alpha-D-glucano)-transferase | linear maltodextrin <-> starch | intracellular | 2.4.1.18 | XNR_1397 | -
1,4-alpha-D-Glucan glucanohydrolase | starch <-> starch + H2O | intracellular | 3.2.1.1 | XNR_1395 or XNR_4649 | -
R09995 | alpha,alpha-trehalose <-> starch | intracellular | - | XNR_0731 or XNR_0732 or XNR_0735 or XNR_1384 | -
ATP:alpha-D-glucose 6-phosphotransferase | H(+) + alpha-D-glucose 6-phosphate(2-) + ADP <-> ATP + alpha-D-glucose | intracellular | 2.7.1.1, 2.7.1.2 | XNR_0083 or XNR_0553 or XNR_2406 or XNR_4754 or XNR_4146 | -
sucrose alpha-glucohydrolase | sucrose + H2O <-> beta-D-fructofuranose + alpha-D-glucose | intracellular | 3.2.1.20, 3.2.1.21, 3.2.1.22, 3.2.1.26, 3.2.1.48 | XNR_1030 or XNR_4647 or XNR_5447 or XNR_0623 | -
D-Glucoside glucohydrolase | H2O + D-glucoside <-> a primary alcohol + alpha-D-glucose | intracellular | 3.2.1.21 | XNR_0159 or XNR_4506 | -
maltose glucohydrolase | maltose + H2O <-> 2 alpha-D-glucose | intracellular | 3.2.1.20 | XNR_1030 or XNR_4647 or XNR_5447 or XNR_4294 | -
alpha-D-Glucose 6-phosphate phosphohydrolase | H2O + alpha-D-glucose 6-phosphate(2-) <-> phosphate + alpha-D-glucose | intracellular | 3.1.3.9 | XNR_0083 or XNR_0553 or XNR_2406 or XNR_4146 or XNR_4754 | -
ATP:D-fructose 6-phosphotransferase | H(+) + ADP + beta-D-fructofuranose 6-phosphate(2-) <-> beta-D-fructofuranose + ATP | intracellular | 2.7.1.1, 2.7.1.4 | XNR_0625 | -
Sucrose 6-phosphate fructohydrolase | H2O + Sucrose 6-phosphate <-> beta-D-fructofuranose + alpha-D-glucose 6-phosphate(2-) | intracellular | 3.2.1.26, 3.2.1.- | XNR_0623 | -
UDPglucose:D-glucose-6-phosphate 1-alpha-D-glucosyltransferase | H(+) + UDP + alpha,alpha-trehalose 6-phosphate(2-) <-> alpha-D-glucose 6-phosphate(2-) + UDP-D-glucose(2-) | intracellular | 2.4.1.15 | XNR_2398 | -
UDP-glucose:NAD+ 6-oxidoreductase | H2O + UDP-D-glucose(2-) + 2 NAD(+) <-> 3 H(+) + 2 NADH(2-) + UDP-alpha-D-glucuronate(3-) | intracellular | 1.1.1.22 | XNR_1952 | -
Trehalose-6-phosphate phosphohydrolase | H2O + alpha,alpha-trehalose 6-phosphate(2-) <-> alpha,alpha-trehalose + phosphate | intracellular | 3.1.3.12 | XNR_2399 | -
R02780 | 2 H(+) + alpha,alpha-trehalose 6-phosphate(2-) + Protein histidine <-> alpha,alpha-trehalose + Protein N(pi)-phospho-L-histidine | intracellular | 2.7.1.69 | XNR_5451 | -
Protein-N(pai)-phosphohistidine:sugar N(pai)-phosphotransferase | 2 H(+) + maltose 6'-phosphate(2-) + Protein histidine <-> maltose + Protein N(pi)-phospho-L-histidine | intracellular | 2.7.1.69 | XNR_5451 | -
1,4-alpha-D-Glucan:1,4-alpha-D-glucan 4-alpha-D-glycosyltransferase | maltose <-> D-glucopyranose + linear maltodextrin | intracellular | 2.4.1.25 | XNR_4294 or XNR_1030 or XNR_4647 or XNR_5447 | -
alpha-maltose 1-phosphate:(1->4)-alpha-D-glucan 4-alpha-D-maltosyltransferase | linear maltodextrin + phosphate <-> alpha-maltose 1-phosphate + linear maltodextrin | intracellular | 2.4.99.16 | XNR_1394 | -
ATP:alpha-maltose 1-phosphotransferase | H(+) + alpha-maltose 1-phosphate + ADP <-> maltose + ATP | intracellular | 2.7.1.175 | XNR_1396 | -
Maltose alpha-D-glucosylmutase | alpha,alpha-trehalose <-> maltose | intracellular | 5.4.99.16, 5.4.99.6 | XNR_1395 | -
1,4-beta-D-Glucan glucohydrolase | H2O + Cellulose <-> beta-D-glucose + Cellulose | intracellular | 3.2.1.21 | XNR_0159 or XNR_4506 | -
cellobiose glucohydrolase | H2O + cellobiose <-> 2 beta-D-glucose | intracellular | 3.2.1.21 | XNR_0159 or XNR_4506 | -
1,4-(1,3;1,4)-beta-D-Glucan 4-glucanohydrolase | H2O + Cellulose <-> cellobiose + Cellulose | intracellular | 3.2.1.4, 3.2.1.91 | XNR_1420 or XNR_1746 | -
2,6-beta-D-Fructan fructanohydrolase | H2O + Levan <-> Levan | intracellular | 3.2.1.65 | XNR_0618 | -

Genes: XNR_4924, XNR_5582, XNR_0083, XNR_0553, XNR_2406, XNR_4754, XNR_4146, XNR_2129, XNR_1952, XNR_0625, XNR_0159, XNR_4506, XNR_0623, XNR_1030, XNR_4647, XNR_5447, XNR_1420, XNR_1746, XNR_2398, XNR_1397, XNR_2399, XNR_1395, XNR_4649, XNR_4294, XNR_1392, XNR_0618, XNR_5451, XNR_1396, XNR_1394, XNR_0731, XNR_0732, XNR_0735, XNR_1384